Purine synthesis in Streptococcus sanguinis SK1087
Subsystem of AGORA2 Streptococcus sanguinis SK1087, a genome-scale metabolic model of Streptococcus sanguinis SK1087, version 2.01. It holds 11 reactions and 11 genes.

- N6-(1,2-Dicarboxyethyl)-AMP <-> AMP + Fumarate in the cytosol. adenylsuccinate lyase (EC 4.3.2.2), encoded by (HMPREF9397_RS00265 or WP_002911348.1) or (WP_002911348.1 or HMPREF9397_RS00265). Rhea 16856; KEGG R01083; MetaNetX MNXR95493.
- (S)-2-[5-Amino-1-(5-phospho-D-ribosyl)imidazole-4-carboxamido]succinate <-> 5-Amino-1-(5-Phospho-D-ribosyl)imidazole-4-carboxamide + Fumarate in the cytosol. adenylosuccinate lyase (EC 4.3.2.2), encoded by (WP_002911348.1 or HMPREF9397_RS00265) or (HMPREF9397_RS00265 or WP_002911348.1). MetaNetX MNXR95494.
- 10-Formyltetrahydrofolate + 5-Amino-1-(5-Phospho-D-ribosyl)imidazole-4-carboxamide <-> 5-Formamido-1-(5-phospho-D-ribosyl)imidazole-4-carboxamide + 5,6,7,8-Tetrahydrofolate in the cytosol. Phosphoribosylaminoimidazolecarboxamide Formyltransferase (EC 2.1.2.3), encoded by 888824.3.2256_12.peg. Rhea 22195; KEGG R04560; MetaNetX MNXR95639.
- H2O + IMP <-> 5-Formamido-1-(5-phospho-D-ribosyl)imidazole-4-carboxamide in the cytosol. IMP Cyclohydrolase (EC 2.1.2.3, 3.5.4.10), encoded by 888824.3.2256_12.peg. Rhea 18448; KEGG R01127; MetaNetX MNXR100783.
- L-glutamine + H2O + 5-Phospho-alpha-D-ribose 1-diphosphate -> L-glutamate + Diphosphate + 5-Phospho-beta-D-ribosylamine in the cytosol. Glutamine Phosphoribosyldiphosphate Amidotransferase (EC 2.4.2.14), encoded by 888824.3.2260.peg. Rhea 14908; KEGG R01072; MetaNetX MNXR100287.
- ATP + Glycine + 5-Phospho-beta-D-ribosylamine -> ADP + N1-(5-Phospho-D-ribosyl)glycinamide + H+ + phosphate in the cytosol. phosphoribosylglycinamide synthetase (EC 6.3.4.13), encoded by 888824.3.2254.peg. MetaNetX MNXR69784.
- 10-Formyltetrahydrofolate + N1-(5-Phospho-D-ribosyl)glycinamide -> N2-Formyl-N1-(5-phospho-D-ribosyl)glycinamide + H+ + 5,6,7,8-Tetrahydrofolate in the cytosol. phosphoribosylglycinamide formyltransferase, irreversible (EC 2.1.2.2), encoded by 888824.3.2258_3.peg. MetaNetX MNXR2551.
- ATP + N2-Formyl-N1-(5-phospho-D-ribosyl)glycinamide + L-glutamine + H2O -> ADP + 2-(Formamido)-N1-(5-phospho-D-ribosyl)acetamidine + L-glutamate + H+ + phosphate in the cytosol. Phosphoribosylformylglycinamidine Synthase (EC 6.3.5.3), encoded by 888824.3.2261_5_6.peg or 888824.3.2261_5_6.peg. MetaNetX MNXR103165.
- ATP + 2-(Formamido)-N1-(5-phospho-D-ribosyl)acetamidine -> ADP + 5-amino-1-(5-phospho-D-ribosyl)imidazole + 2 H+ + phosphate in the cytosol. phosphoribosylaminoimidazole synthase (EC 6.3.3.1), encoded by 888824.3.2259_8.peg. MetaNetX MNXR103157.
- 5-amino-1-(5-phospho-D-ribosyl)imidazole + ATP + Bicarbonate -> 5-amino-1-(5-phospho-D-ribosyl)imidazole-4-carboxylate + ADP + H+ + phosphate in the cytosol. Phosphoribosylaminoimidazole carboxylase (EC 4.1.1.21), encoded by 888824.3.2251_9.peg or 888824.3.2252_22.peg. MetaNetX MNXR79878.
- 5-amino-1-(5-phospho-D-ribosyl)imidazole-4-carboxylate + L-aspartate + ATP -> (S)-2-[5-Amino-1-(5-phospho-D-ribosyl)imidazole-4-carboxamido]succinate + ADP + H+ + phosphate in the cytosol. phosphoribosylaminoimidazolesuccinocarboxamide synthase (EC 6.3.2.6), encoded by 888824.3.2262_10.peg. MetaNetX MNXR103158.

Genes: HMPREF9397_RS00265, WP_002911348.1, 888824.3.2256_12.peg, 888824.3.2251_9.peg, 888824.3.2252_22.peg, 888824.3.2258_3.peg, 888824.3.2260.peg, 888824.3.2254.peg, 888824.3.2259_8.peg, 888824.3.2262_10.peg, 888824.3.2261_5_6.peg